# Cardiolipin Biosynthesis CL(i-13:0/16:0/16:0/17:0) (SMP0235386)

Organism: Homo sapiens
Category: Metabolite Pathway / Metabolic

## Description
Cardiolipin (CL) is an important component of the inner mitochondrial membrane where it constitutes about 20% of the total lipid composition. It is essential for the optimal function of numerous enzymes that are involved in mitochondrial energy metabolism (Wikipedia). Cardiolipin biosynthesis occurs mainly in the mitochondria, but there also exists an alternative synthesis route for CDP-diacylglycerol that takes place in the endoplasmic reticulum. This second route may supplement this pathway. All membrane-localized enzymes are coloured dark green in the image. First, dihydroxyacetone phosphate (or glycerone phosphate) from glycolysis is used by the cytosolic enzyme glycerol-3-phosphate dehydrogenase [NAD(+)] to synthesize sn-glycerol 3-phosphate. Second, the mitochondrial outer membrane enzyme glycerol-3-phosphate acyltransferase esterifies an acyl-group to the sn-1 position of sn-glycerol 3-phosphate to form 1-acyl-sn-glycerol 3-phosphate (lysophosphatidic acid or LPA). Third, the enzyme 1-acyl-sn-glycerol-3-phosphate acyltransferase converts LPA into phosphatidic acid (PA or 1,2-diacyl-sn-glycerol 3-phosphate) by esterifying an acyl-group to the sn-2 position of the glycerol backbone. PA is then transferred to the inner mitochondrial membrane to continue cardiolipin synthesis. Fourth, magnesium-dependent phosphatidate cytidylyltransferase catalyzes the conversion of PA into CDP-diacylglycerol. Fifth, CDP-diacylglycerol--glycerol-3-phosphate 3-phosphatidyltransferase synthesizes phosphatidylglycerophosphate (PGP). Sixth, phosphatidylglycerophosphatase and protein-tyrosine phosphatase dephosphorylates PGP to form phosphatidylglycerol (PG). Last, cardiolipin synthase catalyzes the synthesis of cardiolipin by transferring a phosphatidyl group from a second CDP-diacylglycerol to PG. It requires a divalent metal cation cofactor.

## Reactions among these elements
1. Dihydroxyacetone phosphate + NADH => Glycerol 3-phosphate + NAD; catalysed by Glycerol-3-phosphate dehydrogenase [NAD(+)], cytoplasmic (GPD1)
2. Isotridecanoyl-CoA + Glycerol 3-phosphate => Coenzyme A + LysoPA(i-13:0/0:0); catalysed by Glycerol-3-phosphate acyltransferase (GPAM)

## Proteins
Glycerol-3-phosphate dehydrogenase [NAD(+)], cytoplasmic (GPD1, P21695); 1-Acyl-sn-glycerol-3-phosphate acyltransferase epsilon (AGPAT5, Q9NUQ2); Phosphatidate cytidylyltransferase 2 (CDS2, O95674); CDP-diacylglycerol--glycerol-3-phosphate 3-phosphatidyltransferase, mitochondrial (PGS1, Q32NB8); Phosphatidylglycerophosphatase and protein-tyrosine phosphatase 1 (PTPMT1, Q8WUK0); Cardiolipin synthase (CRLS1, Q9UJA2); Glycerol-3-phosphate acyltransferase

## Genes in the diagram
GPAM

## Metabolites
Coenzyme A; Cytidine monophosphate; Cytidine triphosphate; Dihydroxyacetone phosphate; Glycerol 3-phosphate; Hydrogen Ion; Isotridecanoyl-CoA; LysoPA(i-13:0/0:0); NAD; NADH; PG(16:0/16:0); Phosphate; Pyrophosphate; Water

## References
PMID 16678169, PMID 21173190, PMID 22409430, PMID 16460752, PMID 24549054, PMID 7772607, PMID 14702039, PMID 17974005